One subsystem of bin_41 (msysbio/microbetag), a genome-scale metabolic model of an organism or community that the file does not name: 135 reactions and 131 genes.
The model file names no subsystems; reactions are grouped by the subsystem or pathway that their identifiers have in BiGG, VMH, KEGG or MetaCyc, so a group may be only a fragment of its pathway.

- 2-Dehydro-D-gluconate + H+ + Nicotinamide adenine dinucleotide - reduced → D-Gluconate + Nicotinamide adenine dinucleotide in the cytosol. 2-dehydro-D-gluconate reductase (NADH), encoded by SCN18_26_2_15_R1_F_scaffold_65_357221_358201__. Rhea 27910, 27911; MetaNetX MNXR94783.
- D-Gluconate + Nicotinamide adenine dinucleotide ⇌ 5-Dehydro-D-gluconate + H+ + Nicotinamide adenine dinucleotide - reduced in the cytosol. 5-keto-D-gluconate 5-reductase, encoded by SCN18_26_2_15_R1_F_scaffold_159_55874_56770__ or SCN18_26_2_15_R1_F_scaffold_290_35304_36077__.
- 5-Dehydro-D-gluconate + H+ + Nicotinamide adenine dinucleotide phosphate - reduced → D-Gluconate + Nicotinamide adenine dinucleotide phosphate in the cytosol. 5-dehydro-D-gluconate reductase (EC 1.1.1.69), encoded by SCN18_26_2_15_R1_F_scaffold_159_55874_56770__ or SCN18_26_2_15_R1_F_scaffold_865_10154_11002__. Rhea 23936, 23937; KEGG R01740; MetaNetX MNXR95065.
- ATP + D-Gluconate → 6-Phospho-D-gluconate + ADP + H+ in the cytosol. Gluconokinase (EC 2.7.1.12), encoded by SCN18_26_2_15_R1_F_scaffold_63_83940_85586__. Rhea 19433, 19434; KEGG R01737; MetaNetX MNXR100390.
- 5-Dehydro-D-gluconate + H+ + Nicotinamide adenine dinucleotide - reduced ⇌ L-Idonate + Nicotinamide adenine dinucleotide in the cytosol. L-idonate 5-dehydrogenase (EC 1.1.1.264, 1.1.1.366), no gene assigned. Rhea 21172, 21173; KEGG R05683; MetaNetX MNXR100801.
- 2-Dehydro-D-gluconate + H+ + Nicotinamide adenine dinucleotide phosphate - reduced → D-Gluconate + Nicotinamide adenine dinucleotide phosphate in the cytosol. 2-dehydro-D-gluconate reductase (NADPH) (EC 1.1.1.215), encoded by SCN18_26_2_15_R1_F_scaffold_65_357221_358201__. Rhea 16653, 16654; KEGG R01739; MetaNetX MNXR94784.
- N-acetylmuramate 6-phosphate + H2O → N-Acetyl-D-glucosamine 6-phosphate + D-Lactate in the cytosol. N-acetylmuramate 6-phosphate hydrolase (EC 4.2.1.126), encoded by SCN18_26_2_15_R1_F_scaffold_49_14146_15093__. Rhea 26410, 26411; KEGG R08555; MetaNetX MNXR95273.
- N-Acetyl-D-glucosamine 6-phosphate + H2O → Acetate + D-Glucosamine 6-phosphate in the cytosol. N-acetylglucosamine-6-phosphate deacetylase (EC 3.5.1.25), encoded by SCN18_26_2_15_R1_F_scaffold_49_24254_25405__. Rhea 22936, 22937; KEGG R02059; MetaNetX MNXR95528.
- D-Glucosamine 6-phosphate + H2O → D-Fructose 6-phosphate + Ammonium in the cytosol. Glucosamine-6-phosphate deaminase (EC 3.5.99.6), encoded by SCN18_26_2_15_R1_F_scaffold_124_63831_64631__ or SCN18_26_2_15_R1_F_scaffold_166_107902_108999__. KEGG R00765; MetaNetX MNXR99905.
- D-Fructose 6-phosphate + H2O → D-Fructose + Phosphate in the cytosol. D-fructose 6-phosphate phosphatase, encoded by SCN18_26_2_15_R1_F_scaffold_10_507313_508125__. MetaNetX MNXR99077.
- ATP + D-Fructose → ADP + D-Fructose 6-phosphate + H+ in the cytosol. Hexokinase (D-fructose:ATP) (EC 2.7.1.1, 2.7.1.4), encoded by SCN18_26_2_15_R1_F_scaffold_104_80731_81684__ or SCN18_26_2_15_R1_F_scaffold_48_220687_221655__ or SCN18_26_2_15_R1_F_scaffold_63_21142_22236__. KEGG R00867; MetaNetX MNXR100614.
- D-Mannose 6-phosphate ⇌ D-Fructose 6-phosphate in the cytosol. Mannose-6-phosphate isomerase (EC 5.3.1.8), encoded by SCN18_26_2_15_R1_F_scaffold_289_46718_47836__ or SCN18_26_2_15_R1_F_scaffold_49_171304_172278__. KEGG R01819; MetaNetX MNXR101382.
- Nicotinamide adenine dinucleotide + D-Sorbitol 6-phosphate ⇌ D-Fructose 6-phosphate + H+ + Nicotinamide adenine dinucleotide - reduced in the cytosol. Sorbitol-6-phosphate dehydrogenase (EC 1.1.1.140), encoded by SCN18_26_2_15_R1_F_scaffold_54_275146_277236__. Rhea 19837, 19838; KEGG R05607; MetaNetX MNXR104285.
- D-Glucose ⇌ D-Fructose in the cytosol. Xylose isomerase (EC 5.3.1.5), encoded by SCN18_26_2_15_R1_F_scaffold_65_5884_7092__. Rhea 28546, 28547; KEGG R00307; MetaNetX MNXR105254.
- N-Acetyl-D-mannosamine 6-phosphate ⇌ N-Acetyl-D-glucosamine 6-phosphate in the cytosol. N-acetylmannosamine 6-phosphate epimerase (EC 5.1.3.9), no gene assigned. Rhea 25257, 25258; KEGG R02087; MetaNetX MNXR95804.
- Adenosine + H2O → Adenine + D-Ribose in the cytosol. Adenosine hydrolase (EC 3.2.2.1, 3.2.2.7, 3.2.2.8), encoded by SCN18_26_2_15_R1_F_scaffold_104_129229_130197__. Rhea 18669, 18670; KEGG R01245; MetaNetX MNXR95459.
- ATP + D-Ribose → ADP + H+ + Alpha-D-Ribose 5-phosphate in the cytosol. Ribokinase (EC 2.7.1.15), encoded by SCN18_26_2_15_R1_F_scaffold_104_136068_137009__. MetaNetX MNXR103431.
- Alpha-D-Ribose 1-phosphate ⇌ Alpha-D-Ribose 5-phosphate in the cytosol. Phosphopentomutase (EC 5.4.2.2, 5.4.2.7), encoded by SCN18_26_2_15_R1_F_scaffold_524_7281_8690__. MetaNetX MNXR103115.
- H2O + Alpha-D-Ribose 5-phosphate → Phosphate + D-Ribose in the cytosol. Ribose 5-phosphate phosphatase, encoded by SCN18_26_2_15_R1_F_scaffold_10_507313_508125__ or SCN18_26_2_15_R1_F_scaffold_77_212561_213367__. MetaNetX MNXR103410.
- D-Glyceraldehyde + H+ + Nicotinamide adenine dinucleotide - reduced ⇌ Glycerol + Nicotinamide adenine dinucleotide in the cytosol. Alcohol dehydrogenase (glycerol) (EC 1.1.1.21, 1.1.1.72), encoded by SCN18_26_2_15_R1_F_scaffold_105_89800_90954__ or SCN18_26_2_15_R1_F_scaffold_159_53614_54636__ or SCN18_26_2_15_R1_F_scaffold_201_3530_4972__ or SCN18_26_2_15_R1_F_scaffold_240_18899_19984__ or SCN18_26_2_15_R1_F_scaffold_48_288927_290447__ or SCN18_26_2_15_R1_F_scaffold_48_300084_301151__. Rhea 30027, 30028; KEGG R01036; MetaNetX MNXR95709.
- Glycerol + Nicotinamide adenine dinucleotide → Dihydroxyacetone + H+ + Nicotinamide adenine dinucleotide - reduced in the cytosol. Glycerol dehydrogenase (EC 1.1.1.6), no gene assigned. Rhea 13769, 13770; KEGG R01034; MetaNetX MNXR100326.
- ATP + Glycerol → ADP + Glycerol 3-phosphate + H+ in the cytosol. Glycerol kinase (EC 2.7.1.30), encoded by SCN18_26_2_15_R1_F_scaffold_105_170739_172238__ or SCN18_26_2_15_R1_F_scaffold_356_48217_49749__. Rhea 21644, 21645; KEGG R00847; MetaNetX MNXR100348.
- Glycerol 3-phosphate + Nicotinamide adenine dinucleotide phosphate ⇌ Dihydroxyacetone phosphate + H+ + Nicotinamide adenine dinucleotide phosphate - reduced in the cytosol. Glycerol-3-phosphate dehydrogenase (NADP) (EC 1.1.1.94), encoded by SCN18_26_2_15_R1_F_scaffold_65_310818_311864__. Rhea 11096, 11097; KEGG R00844; MetaNetX MNXR99877.
- L-Fuculose 1-phosphate ⇌ Dihydroxyacetone phosphate + L-Lactaldehyde in the cytosol. L-fuculose 1-phosphate aldolase (EC 4.1.2.17), encoded by SCN18_26_2_15_R1_F_scaffold_77_175032_175706__. Rhea 12933, 12934; KEGG R02262; MetaNetX MNXR99470.
- L-Rhamnulose 1-phosphate ⇌ Dihydroxyacetone phosphate + L-Lactaldehyde in the cytosol. Rhamnulose-1-phosphate aldolase (EC 4.1.2.19), encoded by SCN18_26_2_15_R1_F_scaffold_206_26815_27639__. Rhea 19689, 19690; KEGG R02263; MetaNetX MNXR104043.
- D-Tagatose 1,6-biphosphate ⇌ Dihydroxyacetone phosphate + Glyceraldehyde 3-phosphate in the cytosol. Tagatose-bisphosphate aldolase (EC 4.1.2.40), encoded by SCN18_26_2_15_R1_F_scaffold_54_105703_106728__. Rhea 22948, 22949; KEGG R01069; MetaNetX MNXR104798.
- H2O + L-Lactaldehyde + Nicotinamide adenine dinucleotide → 2 H+ + L-Lactate + Nicotinamide adenine dinucleotide - reduced in the cytosol. Lactaldehyde dehydrogenase (EC 1.2.1.22), encoded by SCN18_26_2_15_R1_F_scaffold_201_3530_4972__ or SCN18_26_2_15_R1_F_scaffold_48_288927_290447__. Rhea 14277, 14278; KEGG R01446; MetaNetX MNXR101018.
- Glycerol 3-phosphate + H2O → Glycerol + Phosphate in the cytosol. Glycerol-3-phosphatase (EC 3.1.3.2, 3.1.3.21), encoded by SCN18_26_2_15_R1_F_scaffold_77_212561_213367__. KEGG R00841; MetaNetX MNXR99894.
- H2O + Nicotinamide adenine dinucleotide + Phenylacetaldehyde ⇌ 2 H+ + Nicotinamide adenine dinucleotide - reduced + Phenylacetic acid in the cytosol. Aldehyde dehydrogenase (phenylacetaldehyde, NAD) (EC 1.2.1.39, 1.2.1.5), encoded by SCN18_26_2_15_R1_F_scaffold_48_288927_290447__. Rhea 21392, 21393; KEGG R02536; MetaNetX MNXR95743.
- ATP + Coenzyme A + Phenylacetic acid → AMP + Phenylacetyl-CoA + Diphosphate in the cytosol. Phenylacetate-CoA ligase (EC 6.2.1.30), encoded by SCN18_26_2_15_R1_F_scaffold_49_244758_246080__. Rhea 20956, 20957; KEGG R02539; MetaNetX MNXR102315.
- H+ + Nicotinamide adenine dinucleotide phosphate - reduced + O2 + Phenylacetyl-CoA → H2O + Nicotinamide adenine dinucleotide phosphate + Ring 1,2-epoxyphenylacetyl-CoA in the cytosol. Ring 1,2-phenylacetyl-CoA epoxidase (NADPH), no gene assigned. MetaNetX MNXR102314.
- Ring 1,2-epoxyphenylacetyl-CoA ⇌ 2-oxepin-2(3H)-ylideneacetyl-CoA in the cytosol. Ring 1,2-epoxyphenylacetyl-CoA isomerase (oxepin-CoA forming), encoded by SCN18_26_2_15_R1_F_scaffold_65_292132_292926__. MetaNetX MNXR103993.
- 2-oxepin-2(3H)-ylideneacetyl-CoA + 2 H2O + Nicotinamide adenine dinucleotide phosphate → 3-oxo-5,6-dehydrosuberyl-CoA + 2 H+ + Nicotinamide adenine dinucleotide phosphate - reduced in the cytosol. Oxepin-CoA hydrolase/ 3-oxo-5,6-dehydrosuberyl-CoA semialdehyde dehydrogenase (NADP+), no gene assigned. Rhea 34875, 34876; MetaNetX MNXR102240.
- 3-oxo-5,6-dehydrosuberyl-CoA + Coenzyme A → 2,3-dehydroadipyl-CoA + Acetyl-CoA in the cytosol. 3-oxo-5,6-dehydrosuberyl-CoA thiolase (EC 2.3.1.223), encoded by SCN18_26_2_15_R1_F_scaffold_65_292132_292926__ or (SCN18_26_2_15_R1_F_scaffold_115_68217_69449__ and SCN18_26_2_15_R1_F_scaffold_65_292132_292926__). Rhea 34439, 34440; MetaNetX MNXR102241.
- 2,3-dehydroadipyl-CoA + H2O ⇌ (3S)-3-Hydroxyadipyl-CoA in the cytosol. 2,3-dehydroadipyl-CoA hydratase (EC 4.2.1.17), encoded by SCN18_26_2_15_R1_F_scaffold_105_81914_82690__. Rhea 34863, 34864; MetaNetX MNXR97357.
- (3S)-3-Hydroxyadipyl-CoA + Nicotinamide adenine dinucleotide ⇌ H+ + Nicotinamide adenine dinucleotide - reduced + 3-Oxoadipyl-CoA in the cytosol. 3-hydroxyadipyl-CoA dehydrogenase (NAD+) (EC 1.1.1.157, 1.1.1.35), encoded by SCN18_26_2_15_R1_F_scaffold_65_218338_219951__. Rhea 34851, 34852; KEGG R06941; MetaNetX MNXR100555.
- Acetyl-CoA + Butyrate (n-C4:0) → Acetate + Butanoyl-CoA in the cytosol. Acetyl-CoA:butyrate-CoA transferase (EC 2.8.3.8), no gene assigned. MetaNetX MNXR96217.
- Allantoate + 2 H2O + 2 H+ → CO2 + 2 Ammonium + (-)-Ureidoglycolate in the cytosol. Allantoate amidohydrolase (EC 3.5.3.9), encoded by SCN18_26_2_15_R1_F_scaffold_65_44760_46019__. Rhea 32279, 32280; MetaNetX MNXR95768.
- D-Altronate → 2-Dehydro-3-deoxy-D-gluconate + H2O in the cytosol. Altronate hydrolase (EC 4.2.1.7), encoded by SCN18_26_2_15_R1_F_scaffold_201_79403_81025__ or SCN18_26_2_15_R1_F_scaffold_49_305261_306442__. Rhea 15957, 15958; KEGG R01540; MetaNetX MNXR138045.
- 2-Dehydro-3-deoxy-D-gluconate + ATP → 2-Dehydro-3-deoxy-D-gluconate 6-phosphate + ADP + H+ in the cytosol. 2-dehydro-3-deoxygluconokinase (EC 2.7.1.178, 2.7.1.45), encoded by SCN18_26_2_15_R1_F_scaffold_155_75943_76959__. Rhea 14797, 14798; KEGG R01541; MetaNetX MNXR138209.
- N-Acetyl-D-mannosamine + ATP → N-Acetyl-D-mannosamine 6-phosphate + ADP + H+ in the cytosol. N-acetyl-D-mannosamine kinase (EC 2.7.1.60), encoded by SCN18_26_2_15_R1_F_scaffold_124_64915_66162__ or SCN18_26_2_15_R1_F_scaffold_374_12055_13296__. Rhea 25253, 25254; KEGG R02705; MetaNetX MNXR95805.
- L-Arabinose ⇌ L-Ribulose in the cytosol. L-arabinose isomerase (EC 5.3.1.4, 5.3.1.5), no gene assigned. MetaNetX MNXR95922.
- ATP + L-Ribulose → ADP + H+ + L-Ribulose 5-phosphate in the cytosol. L-ribulokinase (L-ribulose) (EC 2.7.1.16), encoded by SCN18_26_2_15_R1_F_scaffold_291_16280_17815__. Rhea 22072, 22073; KEGG R02439; MetaNetX MNXR103433.
- L-Ribulose 5-phosphate ⇌ D-Xylulose 5-phosphate in the cytosol. L-ribulose-phosphate 4-epimerase (EC 5.1.3.4), no gene assigned. Rhea 22368, 22369; KEGG R05850; MetaNetX MNXR103434.
- Cyclic diguanosine monophosphate + H2O → 5-Phosphoguanylyl(3->5)guanosine + H+ in the cytosol. 3,5-cyclic-nucleotide phosphodiesterase, encoded by SCN18_26_2_15_R1_F_scaffold_115_37386_38720__ or SCN18_26_2_15_R1_F_scaffold_155_131201_132973__ or SCN18_26_2_15_R1_F_scaffold_206_45169_46473__ or SCN18_26_2_15_R1_F_scaffold_228_8320_12552__ or SCN18_26_2_15_R1_F_scaffold_47_81166_83058__. MetaNetX MNXR96524.
- Cytidine + H2O → Cytosine + D-Ribose in the cytosol. Cytidine hydrolase (EC 3.2.2.3, 3.2.2.8), encoded by SCN18_26_2_15_R1_F_scaffold_104_129229_130197__ or SCN18_26_2_15_R1_F_scaffold_47_184584_185570__. Rhea 27958, 27959; KEGG R02137; MetaNetX MNXR97040.
- 2,3-diaminopropionate + H2O + H+ → 2 Ammonium + Pyruvate in the cytosol. 2,3-diaminopropionate amonnia lyase (EC 4.3.1.15), encoded by SCN18_26_2_15_R1_F_scaffold_10_328850_330001__. Rhea 22084, 22085; KEGG R00195; MetaNetX MNXR97138.
- Methylisocitrate ⇌ Pyruvate + Succinate in the cytosol. Methylisocitrate lyase (EC 4.1.3.30), encoded by SCN18_26_2_15_R1_F_scaffold_85_206703_208007__. Rhea 16809, 16810; KEGG R00409; MetaNetX MNXR101415.
- 2,4-Dihydroxyhept-2-enedioate → Pyruvate + Succinic semialdehyde in the cytosol. 2,4-dihydroxyhept-2-ene-1,7-dioic acid aldolase (EC 4.1.2.52), encoded by SCN18_26_2_15_R1_F_scaffold_362_42498_43298__ or SCN18_26_2_15_R1_F_scaffold_48_51400_52218__. KEGG R01647; MetaNetX MNXR138233.
- 2,5-diketo-D-gluconate + H+ + Nicotinamide adenine dinucleotide phosphate - reduced → 2-Dehydro-L-gulonate + Nicotinamide adenine dinucleotide phosphate in the cytosol. 2,5-diketo-D-gluconate reductase, no gene assigned. MetaNetX MNXR97489.
- 2-Dehydro-L-gulonate + H+ + Nicotinamide adenine dinucleotide - reduced → L-Idonate + Nicotinamide adenine dinucleotide in the cytosol. 2-dehydro-L-gulonate reductase (NADH), encoded by SCN18_26_2_15_R1_F_scaffold_65_357221_358201__. MetaNetX MNXR94787.
- 2-Dehydro-L-gulonate + H+ + Nicotinamide adenine dinucleotide phosphate - reduced → L-Idonate + Nicotinamide adenine dinucleotide phosphate in the cytosol. 2-dehydro-L-gulonate reductase (NADPH), encoded by SCN18_26_2_15_R1_F_scaffold_65_357221_358201__. MetaNetX MNXR94788.
- 2,5-diketo-D-gluconate + H+ + Nicotinamide adenine dinucleotide - reduced → 5-Dehydro-D-gluconate + Nicotinamide adenine dinucleotide in the cytosol. 2,5-diketo-D-gluconate reductase (NADH), encoded by SCN18_26_2_15_R1_F_scaffold_65_357221_358201__. Rhea 30103, 30104; MetaNetX MNXR97490.
- 2,5-diketo-D-gluconate + H+ + Nicotinamide adenine dinucleotide phosphate - reduced → 5-Dehydro-D-gluconate + Nicotinamide adenine dinucleotide phosphate in the cytosol. 2,5-diketo-D-gluconate reductase (NADPH) (EC 1.1.1.215), encoded by SCN18_26_2_15_R1_F_scaffold_65_357221_358201__. Rhea 27634, 27635; KEGG R08879; MetaNetX MNXR97491.
- 2-Deoxy-D-ribose 5-phosphate → Acetaldehyde + Glyceraldehyde 3-phosphate in the cytosol. Deoxyribose-phosphate aldolase (EC 4.1.2.4), encoded by SCN18_26_2_15_R1_F_scaffold_462_2267_3031__. Rhea 12821, 12822; KEGG R01066; MetaNetX MNXR97787.
- Acetaldehyde + H2O + Nicotinamide adenine dinucleotide → Acetate + 2 H+ + Nicotinamide adenine dinucleotide - reduced in the cytosol. Aldehyde dehydrogenase (acetaldehyde, NAD) (EC 1.2.1.3, 1.2.1.5), encoded by SCN18_26_2_15_R1_F_scaffold_185_42725_44230__ or SCN18_26_2_15_R1_F_scaffold_201_3530_4972__ or SCN18_26_2_15_R1_F_scaffold_48_288927_290447__. Rhea 25294, 25295; KEGG R00710; MetaNetX MNXR95749.
- Acetaldehyde + H2O + Nicotinamide adenine dinucleotide phosphate → Acetate + 2 H+ + Nicotinamide adenine dinucleotide phosphate - reduced in the cytosol. Aldehyde dehydrogenase (acetaldehyde, NADP) (EC 1.2.1.-, 1.2.1.4, 1.2.1.5), encoded by SCN18_26_2_15_R1_F_scaffold_105_152539_153357__ or SCN18_26_2_15_R1_F_scaffold_48_288927_290447__ or SCN18_26_2_15_R1_F_scaffold_596_13148_14041__. Rhea 25298, 25299; KEGG R00711; MetaNetX MNXR95750.
- D-Xylonate ⇌ 2-dehydro-3-deoxy-D-arabinonate + H2O in the cytosol. D-xylonate dehydratase, encoded by SCN18_26_2_15_R1_F_scaffold_865_1339_3375__.
- D-Fructose 1-phosphate + H2O → D-Fructose + Phosphate in the cytosol. D-fructose 1-phosphate phosphatase, encoded by SCN18_26_2_15_R1_F_scaffold_10_507313_508125__.
- H2O + Sucrose 6-phosphate → D-Fructose + D-Glucose 6-phosphate in the cytosol. Beta-fructofuranosidase (EC 3.2.1.26), encoded by SCN18_26_2_15_R1_F_scaffold_413_13990_15663__. KEGG R03921; MetaNetX MNXR99590.
- D-Glucose 1-phosphate ⇌ D-Glucose 6-phosphate in the cytosol. Phosphoglucomutase (EC 5.4.2.2, 5.4.2.5, 5.4.2.8), encoded by SCN18_26_2_15_R1_F_scaffold_165_1739_3331__ or SCN18_26_2_15_R1_F_scaffold_463_48893_50530__ or SCN18_26_2_15_R1_F_scaffold_524_7281_8690__. KEGG R08639; MetaNetX MNXR102548.
- D-Glucose 6-phosphate + UDPglucose → H+ + Alpha,alpha'-Trehalose 6-phosphate + UDP in the cytosol. Alpha,alpha-trehalose-phosphate synthase (UDP-forming) (EC 2.4.1.15), encoded by SCN18_26_2_15_R1_F_scaffold_65_287297_288880__. Rhea 18889, 18890; KEGG R00836, R06043; MetaNetX MNXR143415.
- H2O + Alpha,alpha'-Trehalose 6-phosphate → D-Glucose 6-phosphate + D-Glucose in the cytosol. Trehalose-6-phosphate hydrolase (EC 3.2.1.122, 3.2.1.93), encoded by SCN18_26_2_15_R1_F_scaffold_104_84205_85809__ or SCN18_26_2_15_R1_F_scaffold_10_195467_197152__ or SCN18_26_2_15_R1_F_scaffold_142_74236_76071__ or SCN18_26_2_15_R1_F_scaffold_48_94464_96065__ or SCN18_26_2_15_R1_F_scaffold_54_49597_51246__. Rhea 23008, 23009; KEGG R00837, R06113; MetaNetX MNXR104925.
- H2O + Alpha,alpha'-Trehalose 6-phosphate → Phosphate + Trehalose in the cytosol. Trehalose-phosphatase (EC 3.1.3.12), encoded by SCN18_26_2_15_R1_F_scaffold_100_33232_34383__. Rhea 23420, 23421; KEGG R02778, R06228; MetaNetX MNXR104926.
- Trehalose ⇌ Maltose in the cytosol. Maltose trehalose isomerase (EC 5.4.99.16), encoded by SCN18_26_2_15_R1_F_scaffold_10_107459_109141__. Rhea 15145, 15146; KEGG R01557, R06218; MetaNetX MNXR101757.
- Maltose + Maltotriose → D-Glucose + Maltotetraose in the cytosol. Amylomaltase (maltotriose) (EC 2.4.1.25), encoded by SCN18_26_2_15_R1_F_scaffold_10_293965_295521__. MetaNetX MNXR95800.
- Maltose + Maltotetraose → D-Glucose + Maltopentaose in the cytosol. Amylomaltase (maltotetraose) (EC 2.4.1.25), encoded by SCN18_26_2_15_R1_F_scaffold_10_293965_295521__. MetaNetX MNXR95801.
- Maltose + Maltopentaose → D-Glucose + Maltohexaose in the cytosol. Amylomaltase (maltopentaose) (EC 2.4.1.25), encoded by SCN18_26_2_15_R1_F_scaffold_10_293965_295521__. MetaNetX MNXR95802.
- Maltose + Maltohexaose → D-Glucose + Maltoheptaose in the cytosol. Amylomaltase (maltohexaose) (EC 2.4.1.25), encoded by SCN18_26_2_15_R1_F_scaffold_10_293965_295521__. MetaNetX MNXR95803.
- H2O + Maltoheptaose → D-Glucose + Maltohexaose in the cytosol. Maltodextrin glucosidase (maltoheptaose) (EC 3.2.1.20), encoded by SCN18_26_2_15_R1_F_scaffold_109_133367_135277__ or SCN18_26_2_15_R1_F_scaffold_10_195467_197152__ or SCN18_26_2_15_R1_F_scaffold_165_88964_90934__. MetaNetX MNXR101623.
- H2O + Maltohexaose → D-Glucose + Maltopentaose in the cytosol. Maltodextrin glucosidase (maltohexaose) (EC 3.2.1.20), encoded by SCN18_26_2_15_R1_F_scaffold_109_133367_135277__ or SCN18_26_2_15_R1_F_scaffold_10_195467_197152__ or SCN18_26_2_15_R1_F_scaffold_165_88964_90934__. MetaNetX MNXR101622.
- H2O + Maltopentaose → D-Glucose + Maltotetraose in the cytosol. Maltodextrin glucosidase (maltopentaose) (EC 3.2.1.20, 3.2.1.74), encoded by SCN18_26_2_15_R1_F_scaffold_109_133367_135277__ or SCN18_26_2_15_R1_F_scaffold_10_195467_197152__ or SCN18_26_2_15_R1_F_scaffold_165_88964_90934__. MetaNetX MNXR101621.
- H2O + Maltotetraose → D-Glucose + Maltotriose in the cytosol. Maltodextrin glucosidase (maltotetraose), encoded by SCN18_26_2_15_R1_F_scaffold_109_133367_135277__ or SCN18_26_2_15_R1_F_scaffold_10_195467_197152__ or SCN18_26_2_15_R1_F_scaffold_165_88964_90934__. MetaNetX MNXR101620.
- H2O + Maltotriose → D-Glucose + Maltose in the cytosol. Maltodextrin glucosidase (maltotriose) (EC 3.2.1.20), encoded by SCN18_26_2_15_R1_F_scaffold_109_133367_135277__ or SCN18_26_2_15_R1_F_scaffold_10_195467_197152__ or SCN18_26_2_15_R1_F_scaffold_155_37379_39724__ or SCN18_26_2_15_R1_F_scaffold_165_88964_90934__. MetaNetX MNXR101619.
- Maltotetraose → Maltosyltrehalose in the cytosol. Maltooligosyltrehalose synthase (maltotetraose), encoded by SCN18_26_2_15_R1_F_scaffold_100_132887_135991__. MetaNetX MNXR101711.
- H2O + Maltosyltrehalose → Maltose + Trehalose in the cytosol. Maltooligosyltrehalose trehalohydrolase (maltosyltrehalose), encoded by SCN18_26_2_15_R1_F_scaffold_100_138273_140147__. MetaNetX MNXR101706.
- Maltopentaose → Maltotriosyltrehalose in the cytosol. Maltooligosyltrehalose synthase (maltopentaose), encoded by SCN18_26_2_15_R1_F_scaffold_100_132887_135991__. MetaNetX MNXR101712.
- H2O + Maltotriosyltrehalose → Maltotriose + Trehalose in the cytosol. Maltooligosyltrehalose trehalohydrolase (maltotriosyltrehalose), encoded by SCN18_26_2_15_R1_F_scaffold_100_138273_140147__. MetaNetX MNXR101707.
- Maltohexaose → Maltotetraosyltrehalose in the cytosol. Maltooligosyltrehalose synthase (maltohexaose), encoded by SCN18_26_2_15_R1_F_scaffold_100_132887_135991__. MetaNetX MNXR101713.
- H2O + Maltotetraosyltrehalose → Maltotetraose + Trehalose in the cytosol. Maltooligosyltrehalose trehalohydrolase (maltotetraosyltrehalose), encoded by SCN18_26_2_15_R1_F_scaffold_100_138273_140147__. MetaNetX MNXR101708.
- Maltoheptaose → Maltopentaosyltrehalose in the cytosol. Maltooligosyltrehalose synthase (maltoheptaose), encoded by SCN18_26_2_15_R1_F_scaffold_100_132887_135991__. MetaNetX MNXR101714.
- H2O + Maltopentaosyltrehalose → Maltopentaose + Trehalose in the cytosol. Maltooligosyltrehalose trehalohydrolase (maltopentaosyltrehalose), encoded by SCN18_26_2_15_R1_F_scaffold_100_138273_140147__. MetaNetX MNXR101709.
- ATP + D-Fructose 1-phosphate → ADP + D-Fructose 1,6-bisphosphate + H+ in the cytosol. Fructose-1-phosphate kinase (EC 2.7.1.56), encoded by SCN18_26_2_15_R1_F_scaffold_166_109002_109937__. Rhea 14213, 14214; MetaNetX MNXR99652.
- D-Galactarate → 5-Dehydro-4-deoxy-D-glucarate + H2O in the cytosol. Galactarate dehydratase (EC 4.2.1.42), encoded by SCN18_26_2_15_R1_F_scaffold_1321_13986_15089__. Rhea 16005, 16006; KEGG R05608; MetaNetX MNXR99955.
- 5-Dehydro-4-deoxy-D-glucarate → 2-Hydroxy-3-oxopropanoate + Pyruvate in the cytosol. 5-dehydro-4-deoxyglucarate aldolase (EC 4.1.2.20), encoded by SCN18_26_2_15_R1_F_scaffold_362_42498_43298__. Rhea 27726, 27727; KEGG R02754; MetaNetX MNXR100219.
- Hydroxypyruvate ⇌ 2-Hydroxy-3-oxopropanoate in the cytosol. Hydroxypyruvate isomerase (EC 5.3.1.22), no gene assigned. Rhea 11952, 11953; KEGG R01394; MetaNetX MNXR100692.
- 2-Hydroxy-3-oxopropanoate + H+ + Nicotinamide adenine dinucleotide - reduced ⇌ (R)-Glycerate + Nicotinamide adenine dinucleotide in the cytosol. Tartronate semialdehyde reductase (EC 1.1.1.60), encoded by SCN18_26_2_15_R1_F_scaffold_267_33435_34331__ or SCN18_26_2_15_R1_F_scaffold_49_288657_289541__. Rhea 18845, 18846; KEGG R01745; MetaNetX MNXR100682.
- H2O + Melibiose → D-Galactose + D-Glucose in the cytosol. A-galactosidase (melibiose) (EC 3.2.1.22), encoded by SCN18_26_2_15_R1_F_scaffold_100_181815_183110__ or SCN18_26_2_15_R1_F_scaffold_109_133367_135277__ or SCN18_26_2_15_R1_F_scaffold_165_109879_112044__ or SCN18_26_2_15_R1_F_scaffold_165_88964_90934__ or SCN18_26_2_15_R1_F_scaffold_273_22663_24810__ or SCN18_26_2_15_R1_F_scaffold_48_260592_262151__. MetaNetX MNXR138470.
- ATP + D-Galactose ⇌ ADP + Alpha-D-Galactose 1-phosphate + H+ in the cytosol. Galactokinase (EC 2.7.1.6), encoded by SCN18_26_2_15_R1_F_scaffold_289_20379_21641__. Rhea 13553, 13554; KEGG R01092; MetaNetX MNXR99985.
- Alpha-D-Galactose 1-phosphate + UDPglucose ⇌ D-Glucose 1-phosphate + UDPgalactose in the cytosol. UDPglucose--hexose-1-phosphate uridylyltransferase (EC 2.7.7.12), encoded by SCN18_26_2_15_R1_F_scaffold_63_236647_237708__. Rhea 13989, 13990; KEGG R00955; MetaNetX MNXR143436.
- UDPglucose ⇌ UDPgalactose in the cytosol. UDPglucose 4-epimerase (EC 5.1.3.2), encoded by SCN18_26_2_15_R1_F_scaffold_10_266597_267586__ or SCN18_26_2_15_R1_F_scaffold_166_18453_19388__ or SCN18_26_2_15_R1_F_scaffold_190_28761_30662__ or SCN18_26_2_15_R1_F_scaffold_223_3910_4899__ or SCN18_26_2_15_R1_F_scaffold_384_47823_48797__. Rhea 22168, 22169; KEGG R00291; MetaNetX MNXR143428.
- Gamma-glutamyl-gamma aminobutyric acid + H2O → 4-Aminobutanoate + L-Glutamate in the cytosol. Gamma-glutamyl-gamma-aminobutyric acid hydrolase (EC 3.5.1.94), encoded by SCN18_26_2_15_R1_F_scaffold_165_26612_27409__. Rhea 19737, 19738; KEGG R07419; MetaNetX MNXR100114.
- ATP + L-Glutamate + Putrescine → ADP + Gamma-glutamyl-putrescine + H+ + Phosphate in the cytosol. Gamma glutamyl putrescine synthase (EC 6.3.1.11), no gene assigned. MetaNetX MNXR100132.
- Gamma-glutamyl-putrescine + H2O + O2 → Gamma-glutamyl-gamma-butyraldehyde + Hydrogen peroxide + Ammonium in the cytosol. Gamma glutamyl putrescine oxidase, no gene assigned. MetaNetX MNXR100131.
- D-Glucarate → 5-Dehydro-4-deoxy-D-glucarate + H2O in the cytosol. Glucarate dehydratase (EC 4.2.1.40), encoded by SCN18_26_2_15_R1_F_scaffold_865_7206_8432__. Rhea 14573, 14574; KEGG R02752; MetaNetX MNXR100220.
- Galactitol 1-phosphate + Nicotinamide adenine dinucleotide ⇌ H+ + Nicotinamide adenine dinucleotide - reduced + D-Tagatose 6-phosphate in the cytosol. Galactitol-1-phosphate dehydrogenase (EC 1.1.1.251), encoded by SCN18_26_2_15_R1_F_scaffold_10_191811_192866__ or SCN18_26_2_15_R1_F_scaffold_506_17413_18534__. KEGG R05571; MetaNetX MNXR100275.
- ATP + D-Tagatose 6-phosphate → ADP + H+ + D-Tagatose 1,6-biphosphate in the cytosol. Phosphofructokinase (EC 2.7.1.11, 2.7.1.144, 2.7.1.56), encoded by SCN18_26_2_15_R1_F_scaffold_156_133671_134642__ or SCN18_26_2_15_R1_F_scaffold_166_109002_109937__ or SCN18_26_2_15_R1_F_scaffold_289_12200_13165__ or SCN18_26_2_15_R1_F_scaffold_367_15234_16205__. Rhea 12420, 12421; KEGG R03236; MetaNetX MNXR102509.
- D-Galacturonate ⇌ D-Tagaturonate in the cytosol. Glucuronate isomerase (D-galacturonate) (EC 5.3.1.12), encoded by SCN18_26_2_15_R1_F_scaffold_85_128618_130054__. KEGG R01983; MetaNetX MNXR100469.
- D-Altronate + Nicotinamide adenine dinucleotide ⇌ H+ + Nicotinamide adenine dinucleotide - reduced + D-Tagaturonate in the cytosol. Tagaturonate reductase (EC 1.1.1.58), no gene assigned. Rhea 17813, 17814; KEGG R02555; MetaNetX MNXR104710.
- H+ + Hydroxypyruvate + Nicotinamide adenine dinucleotide - reduced → (R)-Glycerate + Nicotinamide adenine dinucleotide in the cytosol. Hydroxypyruvate reductase (NADH) (EC 1.1.1.26, 1.1.1.29, 1.1.1.81), encoded by SCN18_26_2_15_R1_F_scaffold_223_75789_76850__ or SCN18_26_2_15_R1_F_scaffold_47_152185_153165__ or SCN18_26_2_15_R1_F_scaffold_47_300737_302380__ or SCN18_26_2_15_R1_F_scaffold_49_304238_305182__ or SCN18_26_2_15_R1_F_scaffold_65_357221_358201__. Rhea 17905, 17906; KEGG R01388; MetaNetX MNXR100325.
- H+ + Hydroxypyruvate + Nicotinamide adenine dinucleotide phosphate - reduced → (R)-Glycerate + Nicotinamide adenine dinucleotide phosphate in the cytosol. Hydroxypyruvate reductase (NADPH) (EC 1.1.1.79, 1.1.1.81), encoded by SCN18_26_2_15_R1_F_scaffold_47_300737_302380__ or SCN18_26_2_15_R1_F_scaffold_65_357221_358201__. Rhea 18657, 18658; KEGG R01392; MetaNetX MNXR100336.
- 2-Inosose + H+ + Nicotinamide adenine dinucleotide phosphate - reduced → Myo-Inositol + Nicotinamide adenine dinucleotide phosphate in the cytosol. Ketoinositol reductase, no gene assigned. MetaNetX MNXR100838.
- Myo-Inositol + O2 ⇌ D-Glucuronate + H2O + H+ in the cytosol. Myo-Inositol:oxygen oxidoreductase (EC 1.13.99.1), encoded by SCN18_26_2_15_R1_F_scaffold_54_283521_284285__. Rhea 23696, 23697; KEGG R01184; MetaNetX MNXR100839.
- D-Glucuronate ⇌ D-Fructuronate in the cytosol. Glucuronate isomerase (D-glucuronate) (EC 5.3.1.12), encoded by SCN18_26_2_15_R1_F_scaffold_85_128618_130054__. Rhea 13049, 13050; KEGG R01482; MetaNetX MNXR100468.
- D-Mannonate + Nicotinamide adenine dinucleotide ⇌ D-Fructuronate + H+ + Nicotinamide adenine dinucleotide - reduced in the cytosol. Mannonate oxidoreductase (EC 1.1.1.57), encoded by SCN18_26_2_15_R1_F_scaffold_10_146173_147657__. Rhea 15729, 15730; KEGG R02454; MetaNetX MNXR101389.
- H2O + Lactose → D-Galactose + D-Glucose in the cytosol. B-galactosidase (EC 3.2.1.108, 3.2.1.23), encoded by SCN18_26_2_15_R1_F_scaffold_4302_247_2286__ or SCN18_26_2_15_R1_F_scaffold_48_224452_226542__ or SCN18_26_2_15_R1_F_scaffold_49_71071_74196__. Rhea 10076, 10077; KEGG R01100, R06114; MetaNetX MNXR101000.
- H2O + Lactose → D-Galactose + D-Glucose in the periplasm. B-galactosidase (EC 3.2.1.108, 3.2.1.23), encoded by SCN18_26_2_15_R1_F_scaffold_1384_9870_12023__. Rhea 10076, 10077; KEGG R01100, R06114; MetaNetX MNXR101000.
- H2O + 2(alpha-D-Mannosyl-6-phosphate)-D-glycerate → (R)-Glycerate + D-Mannose 6-phosphate in the cytosol. 2-O-alpha-mannosyl-6-phosphate-D-glycerate hydrolase (EC 3.2.1.170), encoded by SCN18_26_2_15_R1_F_scaffold_54_146742_149744__. KEGG R09645; MetaNetX MNXR101397.
- H2O + D-Mannose 6-phosphate → D-Mannose + Phosphate in the cytosol. Mannose 6-phosphate phosphatase, encoded by SCN18_26_2_15_R1_F_scaffold_10_507313_508125__. Rhea 28554, 28555; MetaNetX MNXR101671.
- D-Mannose 1-phosphate ⇌ D-Mannose 6-phosphate in the cytosol. Phosphomannomutase (EC 5.4.2.8), encoded by SCN18_26_2_15_R1_F_scaffold_185_61796_64294__ or SCN18_26_2_15_R1_F_scaffold_524_7281_8690__. Rhea 11140, 11141; KEGG R01818; MetaNetX MNXR101729.
- Flavin adenine dinucleotide oxidized + Isovaleryl-CoA ⇌ 3-Methylbut-2-enoyl-CoA + Flavin adenine dinucleotide reduced in the cytosol. 3-Methylbutanoyl-CoA:(acceptor) 2,3-oxidoreductase (EC 1.3.8.4, 1.3.8.7, 1.3.99.10), no gene assigned. Rhea 12276, 12277; KEGG R04095; MetaNetX MNXR95318.
- Succinyl-CoA → (R)-Methylmalonyl-CoA in the cytosol. Methylmalonyl-CoA mutase (EC 5.4.99.2), encoded by SCN18_26_2_15_R1_F_scaffold_10_139415_139954__ and SCN18_26_2_15_R1_F_scaffold_54_110406_112073__. Rhea 22888, 22889; KEGG R00833; MetaNetX MNXR101661.
- (R)-Methylmalonyl-CoA ⇌ (S)-Methylmalonyl-CoA in the cytosol. Methylmalonyl-CoA epimerase (EC 5.1.99.1), encoded by SCN18_26_2_15_R1_F_scaffold_10_365241_365663__ or SCN18_26_2_15_R1_F_scaffold_54_163459_164682__. Rhea 20553, 20554; KEGG R02765; MetaNetX MNXR101657.
- H+ + (S)-Methylmalonyl-CoA → CO2 + Propanoyl-CoA in the cytosol. Methylmalonyl-CoA decarboxylase (EC 4.1.1.41, 4.1.1.9), no gene assigned. Rhea 21396, 21397; KEGG R00923; MetaNetX MNXR101656.
- H2O + Oxaloacetate + Propanoyl-CoA → 2-Methylcitrate + Coenzyme A + H+ in the cytosol. 2-methylcitrate synthase (EC 2.3.3.5), no gene assigned. Rhea 23780, 23781; KEGG R00931; MetaNetX MNXR101417.
- 2-Methylcitrate → Cis-2-Methylaconitate + H2O in the cytosol. 2-methylcitrate dehydratase (EC 4.2.1.79), no gene assigned. Rhea 17725, 17726; KEGG R04424; MetaNetX MNXR101413.
- Cis-2-Methylaconitate + H2O ⇌ Methylisocitrate in the cytosol. 2-methylisocitrate dehydratase (EC 4.2.1.99), encoded by SCN18_26_2_15_R1_F_scaffold_47_257450_259390__ or SCN18_26_2_15_R1_F_scaffold_65_173546_176404__. Rhea 17941, 17942; KEGG R04425; MetaNetX MNXR101580.
- D-Mannonate → 2-Dehydro-3-deoxy-D-gluconate + H2O in the cytosol. D-mannonate hydrolyase (EC 4.2.1.8), encoded by SCN18_26_2_15_R1_F_scaffold_505_35845_36837__. Rhea 20097, 20098; KEGG R05606; MetaNetX MNXR138624.
- H2O + 2-Oxopent-4-enoate → 4-Hydroxy-2-oxopentanoate in the cytosol. 2-oxopent-4-enoate hydratase (EC 4.2.1.80), no gene assigned. Rhea 22580, 22581; MetaNetX MNXR126136.
- 4-Hydroxy-2-oxopentanoate → Acetaldehyde + Pyruvate in the cytosol. 4-hydroxy-2-oxopentanoate aldolase (EC 4.1.2.n4, 4.1.3.39), encoded by SCN18_26_2_15_R1_F_scaffold_10_604_1656__. KEGG R00750; MetaNetX MNXR100679.
- 2-Phosphoglycolate + H2O → Glycolate + Phosphate in the cytosol. Phosphoglycolate phosphatase (EC 3.1.3.18), encoded by SCN18_26_2_15_R1_F_scaffold_109_105159_105845__ or SCN18_26_2_15_R1_F_scaffold_442_8280_8939__. Rhea 14369, 14370; KEGG R01334; MetaNetX MNXR102543.
- Glycolate + Ubiquinone-8 → Glyoxylate + Ubiquinol-8 in the cytosol. Glycolate oxidase, encoded by SCN18_26_2_15_R1_F_scaffold_47_201053_202567__. MetaNetX MNXR100339.
- Glycolate + Menaquinone 8 → Glyoxylate + Menaquinol 8 in the cytosol. Glycolate oxidase, encoded by SCN18_26_2_15_R1_F_scaffold_47_201053_202567__. MetaNetX MNXR100340.
- 2-Demethylmenaquinone 8 + Glycolate → 2-Demethylmenaquinol 8 + Glyoxylate in the cytosol. Glycolate oxidase, encoded by SCN18_26_2_15_R1_F_scaffold_47_201053_202567__. MetaNetX MNXR100341.
- ADP + Propanoyl phosphate ⇌ ATP + Propionate (n-C3:0) in the cytosol. Propionate kinase (EC 2.7.2.15), encoded by SCN18_26_2_15_R1_F_scaffold_100_33232_34383__. MetaNetX MNXR95897.
- (S)-Propane-1,2-diol → H2O + Propanal in the cytosol. Propanediol dehydratase (EC 4.2.1.28), no gene assigned. MetaNetX MNXR103104.
- H2O + Nicotinamide adenine dinucleotide phosphate + Propanal → 2 H+ + Nicotinamide adenine dinucleotide phosphate - reduced + Propionate (n-C3:0) in the cytosol. Aldehyde dehydrogenase (propanal, NADP), encoded by SCN18_26_2_15_R1_F_scaffold_48_288927_290447__. MetaNetX MNXR95754.
- H+ + D-Lactaldehyde + Nicotinamide adenine dinucleotide phosphate - reduced → (R)-Propane-1,2-diol + Nicotinamide adenine dinucleotide phosphate in the cytosol. Propane-1,2-diol:NADP+ 1-oxidoreductase (EC 1.1.1), encoded by SCN18_26_2_15_R1_F_scaffold_54_304164_305210__. MetaNetX MNXR103108.
- L-Rhamnose ⇌ L-Rhamnulose in the cytosol. L-rhamnose isomerase (EC 5.3.1.14), encoded by SCN18_26_2_15_R1_F_scaffold_54_273862_275121__. Rhea 23160, 23161; KEGG R02437; MetaNetX MNXR104038.
- ATP + L-Rhamnulose → ADP + H+ + L-Rhamnulose 1-phosphate in the cytosol. Rhamnulokinase (EC 2.7.1.5), encoded by SCN18_26_2_15_R1_F_scaffold_54_277440_278933__. Rhea 20117, 20118; KEGG R03014; MetaNetX MNXR104039.
- H2O + Sucrose → D-Fructose + D-Glucose in the cytosol. Sucrose hydrolyzing enzyme (EC 2.4.1.10, 2.4.1.4, 2.4.1.9, 3.2.1.10, 3.2.1.20, 3.2.1.26, 3.2.1.48), encoded by SCN18_26_2_15_R1_F_scaffold_10_195467_197152__ or SCN18_26_2_15_R1_F_scaffold_142_74236_76071__ or SCN18_26_2_15_R1_F_scaffold_166_1964_3409__ or SCN18_26_2_15_R1_F_scaffold_413_13990_15663__. KEGG R00801, R06087; MetaNetX MNXR104638.
- H2O + Uridine → D-Ribose + Uracil in the cytosol. Uridine hydrolase (EC 3.2.2.3), encoded by SCN18_26_2_15_R1_F_scaffold_104_129229_130197__ or SCN18_26_2_15_R1_F_scaffold_47_184584_185570__. Rhea 15577, 15578; KEGG R01080; MetaNetX MNXR105161.
- Flavin adenine dinucleotide oxidized + Pentanoyl-CoA ⇌ Flavin adenine dinucleotide reduced + Pent-2-enoyl-CoA in the cytosol. Acyl-CoA dehydrogenase (pentanoyl-CoA), encoded by SCN18_26_2_15_R1_F_scaffold_10_663940_665091__ or SCN18_26_2_15_R1_F_scaffold_166_118397_119545__. Rhea 43456, 43457; MetaNetX MNXR105196.
- D-Xylose ⇌ D-Xylulose in the cytosol. Xylose isomerase (EC 5.3.1.5), encoded by SCN18_26_2_15_R1_F_scaffold_65_5884_7092__. Rhea 22816, 22817; KEGG R01432; MetaNetX MNXR105253.
- ATP + D-Xylulose → ADP + H+ + D-Xylulose 5-phosphate in the cytosol. Xylulokinase (EC 2.7.1.17), encoded by SCN18_26_2_15_R1_F_scaffold_100_183207_184679__ or SCN18_26_2_15_R1_F_scaffold_63_83940_85586__ or SCN18_26_2_15_R1_F_scaffold_65_466785_468317__. Rhea 10964, 10965; KEGG R01639; MetaNetX MNXR105255.

Subsystem: Alternate Carbon Metabolism